esiliculosus (AuReMe/aureme_docker): superpathway of fatty acid biosynthesis II (plant)
Organism: an organism or community that the file does not name
34 reactions and 10 genes.
The model file names no subsystems; reactions are grouped by the subsystem or pathway that their identifiers have in BiGG, VMH, KEGG or MetaCyc, so a group may be only a fragment of its pathway.

reaction | equation | compartment | EC | gene rule | PMID
trans hex-2-enoyl-[acp]-reductase | H+ + a trans hex-2-enoyl-[acp] + NADH => a hexanoyl-[acyl-carrier-protein] + NAD+ | cytosol | - | Ec-27_002470 | -
3-oxo-octanoyl-[acyl-carrier protein] synthase | H+ + a hexanoyl-[acyl-carrier-protein] + a malonyl-[acp] => CO2 + a holo-[acyl-carrier protein] + a 3-oxo-octanoyl-[acp] | cytosol | - | Ec-12_000650 or Ec-27_002090 or Ec-12_000640 or Ec-27_003480 | -
3-oxo-octanoyl-[acyl-carrier protein] reductase | a 3-oxo-octanoyl-[acp] + NADPH + H+ => NADP+ + a (R)-3-hydroxyoctanoyl-[acp] | cytosol | - | Ec-01_007100 | -
3-hydroxyoctanoyl-[acyl-carrier-protein] dehydratase | a (R)-3-hydroxyoctanoyl-[acp] => H2O + a trans oct-2-enoyl-[acp] | cytosol | - | - | -
trans oct-2-enoyl-[acp] reductase | H+ + NADH + a trans oct-2-enoyl-[acp] => an octanoyl-[acp] + NAD+ | cytosol | - | Ec-27_002470 | -
3-oxo-decanoyl-[acyl-carrier protein] synthase | H+ + an octanoyl-[acp] + a malonyl-[acp] => a holo-[acyl-carrier protein] + CO2 + a 3-oxo-decanoyl-[acp] | cytosol | - | Ec-12_000650 or Ec-27_002090 or Ec-12_000640 or Ec-27_003480 | -
3-oxo-decanoyl-[acyl-carrier protein] reductase | NADPH + H+ + a 3-oxo-decanoyl-[acp] => an (R)-3-hydroxydecanoyl-[acp] + NADP+ | cytosol | - | Ec-01_007100 | -
3-hydroxydecanoyl-[acyl-carrier-protein] dehydratase | an (R)-3-hydroxydecanoyl-[acp] => a trans-Δ2-decenoyl-[acp] + H2O | cytosol | - | - | -
trans-Δ2-decenoyl-[acp]-reductase | a trans-Δ2-decenoyl-[acp] + H+ + NADH => NAD+ + a decanoyl-[acp] | cytosol | - | Ec-27_002470 | -
3-oxo-dodecanoyl-[acyl-carrier protein] synthase | H+ + a decanoyl-[acp] + a malonyl-[acp] => a 3-oxo-dodecanoyl-[acp] + CO2 + a holo-[acyl-carrier protein] | cytosol | - | Ec-12_000650 or Ec-27_002090 or Ec-12_000640 or Ec-27_003480 | -
3-oxo-dodecanoyl-[acyl-carrier protein] reductase | NADPH + a 3-oxo-dodecanoyl-[acp] + H+ => a (R)-3-hydroxydodecanoyl-[acp] + NADP+ | cytosol | - | Ec-01_007100 | -
3-hydroxydodecanoyl-[acyl-carrier protein] dehydratase | a (R)-3-hydroxydodecanoyl-[acp] => H2O + a trans dodec-2-enoyl-[acp] | cytosol | - | - | -
trans dodec-2-enoyl-[acp] reductase | a trans dodec-2-enoyl-[acp] + NADH + H+ => NAD+ + a dodecanoyl-[acp] | cytosol | - | Ec-27_002470 | -
Dodecanoyl-[acyl-carrier-protein] hydrolase | a dodecanoyl-[acp] + H2O => H+ + a holo-[acyl-carrier protein] + laurate | cytosol | - | - | -
β-ketoacyl-acyl-carrier-protein synthase I | a dodecanoyl-[acp] + H+ + a malonyl-[acp] => CO2 + a holo-[acyl-carrier protein] + a 3-oxo-myristoyl-[acp] | cytosol | - | Ec-12_000650 or Ec-27_002090 or Ec-12_000640 or Ec-27_003480 | -
3-oxo-meristoyl-[acyl-carrier protein] reductase | NADPH + H+ + a 3-oxo-myristoyl-[acp] => an (3R)-3-hydroxymyristoyl-[acp] + NADP+ | cytosol | - | Ec-01_007100 | -
3-hydroxymyristoyl-[acyl-carrier protein] dehydratase | an (3R)-3-hydroxymyristoyl-[acp] => H2O + a trans tetradec-2-enoyl-[acp] | cytosol | - | - | -
trans tetradec-2-enoyl-[acp] reductase | NADH + a trans tetradec-2-enoyl-[acp] + H+ => a myristoyl-[acp] + NAD+ | cytosol | - | Ec-27_002470 | -
3-oxo-palmitoyl-[acyl-carrier protein] synthase | H+ + a malonyl-[acp] + a myristoyl-[acp] => a holo-[acyl-carrier protein] + CO2 + a 3-oxo-palmitoyl-[acp] | cytosol | - | Ec-12_000650 or Ec-27_002090 or Ec-12_000640 or Ec-27_003480 | -
3-oxo-palmitoyl-[acyl-carrier protein] reductase | a 3-oxo-palmitoyl-[acp] + NADPH + H+ => an (R)-3-hydroxypalmitoyl-[acp] + NADP+ | cytosol | - | Ec-01_007100 | -
3-hydroxypalmitoyl-[acyl-carrier-protein] dehydratase | an (R)-3-hydroxypalmitoyl-[acp] => H2O + a trans hexadecenoyl-[acp] | cytosol | - | - | -
trans hexadecenoyl-[acp] reductase | a trans hexadecenoyl-[acp] + NADH + H+ => a palmitoyl-[acp] + NAD+ | cytosol | - | Ec-27_002470 | -
fatty-acyl-ACP hydrolase | a palmitoyl-[acp] + H2O => a holo-[acyl-carrier protein] + palmitate + H+ | cytosol | - | - | -
Palmitate:CoA ligase (AMP-forming) | palmitate + ATP + coenzyme A => AMP + palmitoyl-CoA + diphosphate | cytosol | - | Ec-03_003710 or Ec-01_001560 or Ec-02_006430 or Ec-12_008720 | -
3-oxo-stearoyl-[acyl-carrier protein] synthase | malonyl-CoA + a palmitoyl-[acp] + H+ => coenzyme A + CO2 + a 3-oxo-stearoyl-[acp] | cytosol | - | Ec-12_000650 or Ec-27_002090 or Ec-12_000640 or Ec-27_003480 | -
3-oxo-stearoyl-[acyl-carrier protein] reductase | H+ + NADPH + a 3-oxo-stearoyl-[acp] => NADP+ + a (R)-3-hydroxystearoyl-[acp] | cytosol | - | Ec-01_007100 | -
3-hydroxystearoyl-[acyl-carrier protein] dehydratase | a (R)-3-hydroxystearoyl-[acp] => a trans-octadec-2-enoyl-[acp] + H2O | cytosol | - | - | -
trans-octadec-2-enoyl-[acyl-carrier-protein] reductase | H+ + NADH + a trans-octadec-2-enoyl-[acp] => NAD+ + a stearoyl-[acp] | cytosol | - | Ec-27_002470 | -
fatty-acyl-ACP hydrolase | H2O + a stearoyl-[acp] => stearate + H+ + a holo-[acyl-carrier protein] | cytosol | - | - | -
acetoacetyl-[acyl-carrier protein] reductase | H+ + an acetoacetyl-[acp] + NADPH => NADP+ + a (R)-3-hydroxybutanoyl-[acp] | cytosol | - | Ec-01_007100 | -
(3R)-3-hydroxybutanoyl-[acyl-carrier-protein] hydratase | a (R)-3-hydroxybutanoyl-[acp] => a crotonyl-[acp] + H2O | cytosol | - | - | -
crotonyl-[acp] reductase | H+ + a crotonyl-[acp] + NADH => a butyryl-[acp] + NAD+ | cytosol | - | Ec-27_002470 | -
3-oxo-hexanoyl-[acyl-carrier protein] synthase | a malonyl-[acp] + H+ + a butyryl-[acp] => CO2 + a holo-[acyl-carrier protein] + a 3-oxo-hexanoyl-[acp] | cytosol | - | Ec-27_002090 or Ec-12_000650 or Ec-27_003480 or Ec-12_000640 | -
3-hydroxyhexanoyl-[acyl-carrier protein] reductase | H+ + a 3-oxo-hexanoyl-[acp] + NADPH => NADP+ + an (R)-3-hydroxyhexanoyl-[acp] | cytosol | - | Ec-01_007100 | -